One subsystem of Oscillatoria-nigro-viridis (paromita98/RECONSTRUCTION-OF-GENOME-SCALE-METABOLIC-MODEL), a genome-scale metabolic model of an organism or community that the file does not name: 13 reactions and 1 gene.

1. Adenosine aminohydrolase, EC 3.5.4.4
   H2O + H+ + Adenosine → NH3 + Inosine  (cytosol)
   Genes: NC_019729_1_3518995_3519777

2. inosine:phosphate alpha-D-ribosyltransferase, EC 2.4.2.1
   Phosphate + Inosine ⇌ Ribose 1-phosphate + HYXN  (cytosol)
   Genes: NC_019729_1_3518995_3519777

3. Deoxyinosine:orthophosphate ribosyltransferase, EC 2.4.2.1
   Phosphate + Deoxyinosine ⇌ HYXN + deoxyribose-1-phosphate  (cytosol)
   Genes: NC_019729_1_3518995_3519777

4. Deoxyguanosine:orthophosphate ribosyltransferase, EC 2.4.2.1
   Phosphate + Deoxyguanosine ⇌ Guanine + deoxyribose-1-phosphate  (cytosol)
   Genes: NC_019729_1_3518995_3519777

5. guanosine:phosphate alpha-D-ribosyltransferase, EC 2.4.2.1
   Phosphate + Guanosine ⇌ Ribose 1-phosphate + Guanine  (cytosol)
   Genes: NC_019729_1_3518995_3519777

6. Adenosine:phosphate alpha-D-ribosyltransferase, EC 2.4.2.1
   Phosphate + Adenosine ⇌ Adenine + Ribose 1-phosphate  (cytosol)
   Genes: NC_019729_1_3518995_3519777

7. Deoxyadenosine:orthophosphate ribosyltransferase, EC 2.4.2.1
   Phosphate + Deoxyadenosine ⇌ Adenine + deoxyribose-1-phosphate  (cytosol)
   Genes: NC_019729_1_3518995_3519777

8. deoxyuridine:orthophosphate 2-deoxy-D-ribosyltransferase, EC 2.4.2.1
   Phosphate + Deoxyuridine ⇌ Uracil + deoxyribose-1-phosphate  (cytosol)
   Genes: NC_019729_1_3518995_3519777

9. purine-nucleoside:phosphate ribosyltransferase, EC 2.4.2.1
   Phosphate + Nebularine ⇌ Ribose 1-phosphate + Purine  (cytosol)
   Genes: NC_019729_1_3518995_3519777

10. N-Ribosylnicotinamide:orthophosphate ribosyltransferase, EC 2.4.2.1
   Phosphate + N-Ribosylnicotinamide → H+ + Ribose 1-phosphate + Nicotinamide  (cytosol)
   Genes: NC_019729_1_3518995_3519777

11. Nicotinate D-ribonucleoside:orthophosphate ribosyltransferase, EC 2.4.2.1
   Phosphate + Nicotinate D-ribonucleoside → H+ + Ribose 1-phosphate + Niacin  (cytosol)
   Genes: NC_019729_1_3518995_3519777

12. Xanthosine:orthophosphate ribosyltransferase, EC 2.4.2.1
   Phosphate + Xanthosine → Ribose 1-phosphate + XAN  (cytosol)
   Genes: NC_019729_1_3518995_3519777

13. Deoxyadenosine aminohydrolase, EC 3.5.4.4
   H2O + H+ + Deoxyadenosine → NH3 + Deoxyinosine  (cytosol)
   Genes: NC_019729_1_3518995_3519777

Subsystem: adenine and adenosine salvage V